BF_RA_Cellulose (itsamit/BovineGut): Polycyclic aromatic hydrocarbon degradation
Organism: an organism or community that the file does not name
5 reactions and 3 genes.
The model file names no subsystems; reactions are grouped by the subsystem or pathway that their identifiers have in BiGG, VMH, KEGG or MetaCyc, so a group may be only a fragment of its pathway.

- 1-Hydroxy-2-naphthaldehyde + H2O + NAD <=> 1-Hydroxy-2-naphthoate + NADH + 2 H+ in the c0ra. rxn03921 (EC 1.2.1.-), encoded by fig|6666666.1104744.peg.2404.
- o-Formylbenzoic acid + H2O + NAD <=> Phthalate + NADH + 2 H+ in the c0ra. 2 formylbenzoate NAD plus oxidoreductase (EC 1.2.1.78), encoded by fig|6666666.1104744.peg.2404.
- 1-Hydroxy-2-naphthaldehyde + H2O + NAD <=> 1-Hydroxy-2-naphthoate + NADH + 2 H+ in the c0bf. rxn03921 (EC 1.2.1.-), encoded by fig|6666666.1032887.peg.18.
- 2-Hydroxy-6-oxo-6-(2-carboxyphenyl)-hexa-2,4-dienoate + H2O <=> Phthalate + H+ + Oxopent-4-enoate in the c0bf. rxn07609 (EC 3.7.1.-), encoded by fig|6666666.1032887.peg.2174.
- o-Formylbenzoic acid + H2O + NAD <=> NADH + 2 H+ + Phthalate in the c0bf. 2 formylbenzoate NAD plus oxidoreductase (EC 1.2.1.78), encoded by fig|6666666.1032887.peg.18.

Genes: fig|6666666.1104744.peg.2404, fig|6666666.1032887.peg.18, fig|6666666.1032887.peg.2174